Path2Models BMID000000142544: D-Alanine metabolism
Organism: Chlamydia trachomatis serovar E (strain Sweden2)
1 reaction and 1 gene.
The model assigns no subsystems; reactions are grouped by the KEGG pathway of their KEGG reaction, so a group may be only a fragment of its pathway. Arrows are two-way because the pipeline did not curate directions.

- H(+) + D-alanyl-D-alanine + ADP + phosphate <-> 2 D-alanine zwitterion + ATP in the intracellular. D-alanine:D-alanine ligase (ADP-forming) (EC 6.3.2.4), encoded by MetaCyc_GJU4_811_MONOMER. KEGG R01150.